One subsystem of Path2Models BMID000000140612, a genome-scale metabolic model of Rhodobacter sphaeroides (strain ATCC 17023 / 2.4.1 / NCIB 8253 / DSM 158): 32 reactions and 46 genes.
The model assigns no subsystems; reactions are grouped by the KEGG pathway of their KEGG reaction, so a group may be only a fragment of its pathway. Arrows are two-way because the pipeline did not curate directions.

- acetoacetate + succinyl-CoA(5-) <-> acetoacetyl-CoA(4-) + succinate(2-) in the intracellular. succinyl-CoA:acetoacetate CoA-transferase (EC 2.8.3.5), encoded by RSP_1914.
- CoA + acetoacetyl-CoA(4-) <-> 2 acetyl-CoA(4-) in the intracellular. Acetyl-CoA:acetyl-CoA C-acetyltransferase (EC 2.3.1.16, 2.3.1.9), encoded by RSP_0745 or RSP_1354 or RSP_2197 or RSP_3184.
- acetoacetate + acetyl-CoA(4-) <-> (3S)-3-hydroxy-3-methylglutaryl-CoA(5-) in the intracellular. (S)-3-hydroxy-3-methylglutaryl-CoA acetoacetate-lyase (acetyl-CoA-forming) (EC 4.1.3.4), encoded by RSP_2510 or MetaCyc_GJAS_1131_MONOMER.
- H2O + 3-methylglutaconyl-CoA <-> (3S)-3-hydroxy-3-methylglutaryl-CoA(5-) in the intracellular. (S)-3-Hydroxy-3-methylglutaryl-CoA hydro-lyase (trans-3-methylglutaconyl-CoA-forming) (EC 4.2.1.18), encoded by RSP_2511 or MetaCyc_GJAS_1132_MONOMER.
- CoA + 2-methylacetoacetyl-CoA(4-) <-> acetyl-CoA(4-) + propionyl-CoA(4-) in the intracellular. acetyl-CoA:propanoyl-CoA 2-C-acetyltransferase (EC 2.3.1.16, 2.3.1.9), encoded by RSP_3536.
- H(+) + (S)-methylmalonyl-CoA(5-) + ADP + phosphate <-> ATP + bicarbonate + propionyl-CoA(4-) in the intracellular. Propanoyl-CoA:carbon-dioxide ligase (ADP-forming) (EC 6.4.1.3), encoded by RSP_2189 or RSP_2191.
- H(+) + ADP + phosphate + 3-methylglutaconyl-CoA <-> ATP + 3-methylbut-2-enoyl-CoA + bicarbonate in the intracellular. 3-Methylcrotonoyl-CoA:carbon-dioxide ligase (ADP-forming) (EC 6.4.1.4), encoded by RSP_2508 or RSP_2509.
- H2O + 3-methylbut-2-enoyl-CoA <-> 3-hydroxyisovaleryl-CoA in the intracellular. 3-Hydroxyisopentyl-CoA hydro-lyase (EC 4.2.1.17), encoded by RSP_2196.
- H(+) + isovaleryl-CoA + FAD <-> H(+) + FADH2 + 3-methylbut-2-enoyl-CoA in the intracellular. 3-methylbutanoyl-CoA:(acceptor) 2,3-oxidoreductase (EC 1.3.8.4, 1.3.8.7, 1.3.99.10, 1.3.99.3), encoded by RSP_2506.
- CoA + NAD(+) + (S)-methylmalonate semialdehyde <-> NADH(2-) + CO(2) + propionyl-CoA(4-) in the intracellular. (S)-Methylmalonate semialdehyde:NAD+ oxidoreductase (CoA-propanoylating) (EC 1.2.1.27), encoded by RSP_2962.
- 2 H(+) + (S)-3-methyl-2-oxovalerate + Thiamine diphosphate <-> CO(2) + 2-Methyl-1-hydroxybutyl-TPP in the intracellular. R07603 (EC 1.2.4.4), encoded by RSP_1294 or RSP_0962 or RSP_2968.
- H(+) + [Dihydrolipoyllysine-residue (2-methylpropanoyl)transferase] S-(2-methylbutanoyl)dihydrolipoyllysine + Thiamine diphosphate <-> 2-Methyl-1-hydroxybutyl-TPP + Enzyme N6-(lipoyl)lysine in the intracellular. R07604 (EC 1.2.4.4), encoded by RSP_1294 or RSP_0962 or RSP_2968.
- H(+) + NADH(2-) + Enzyme N6-(lipoyl)lysine <-> dihydrolipoylprotein + NAD(+) in the intracellular. enzyme N6-(dihydrolipoyl)lysine:NAD+ oxidoreductase (EC 1.8.1.4), encoded by RSP_0962 or RSP_2968 or RSP_0964 or RSP_0965 or RSP_1294 or RSP_3974 or RSP_4047 or RSP_4049 or RSP_4050.
- dihydrolipoylprotein + 2-methylbutanoyl-CoA <-> CoA + [Dihydrolipoyllysine-residue (2-methylpropanoyl)transferase] S-(2-methylbutanoyl)dihydrolipoyllysine in the intracellular. (S)-2-methylbutanoyl-CoA:enzyme N6-(dihydrolipoyl)lysine S-(2-methylbutanoyl)transferase (EC 2.3.1.168), encoded by RSP_0962 or RSP_1294 or RSP_2968.
- 3-hydroxy-2-isobutyrate + NAD(+) <-> H(+) + NADH(2-) + (S)-methylmalonate semialdehyde in the intracellular. 3-Hydroxy-2-methylpropanoate:NAD+ oxidoreductase (EC 1.1.1.31, 1.1.1.35), encoded by RSP_2196 or RSP_0154 or RSP_2846 or RSP_3171 or MetaCyc_GJAS_3307_MONOMER or MetaCyc_GJAS_1428_MONOMER or MetaCyc_GJAS_1805_MONOMER.
- H2O + NAD(+) + (S)-methylmalonate semialdehyde <-> 2 H(+) + NADH(2-) + methylmalonate(2-) in the intracellular. (S)-Methylmalonate semialdehyde:NAD+ oxidoreductase (EC 1.2.1.3), encoded by RSP_1292 or RSP_1507 or RSP_2372 or RSP_3740 or RSP_4003.
- H(+) + NADH(2-) + 2-methylacetoacetyl-CoA(4-) <-> (2S,3S)-3-hydroxy-2-methylbutanoyl-CoA(4-) + NAD(+) in the intracellular. (2S,3S)-3-hydroxy-2-methylbutanoyl-CoA:NAD+ oxidoreductase (EC 1.1.1.178, 1.1.1.35), encoded by RSP_2196.
- H2O + 2-methylbut-2-enoyl-CoA <-> (2S,3S)-3-hydroxy-2-methylbutanoyl-CoA(4-) in the intracellular. (2S,3S)-3-Hydroxy-2-methylbutanoyl-CoA hydro-liase (EC 4.2.1.17), encoded by RSP_2196.
- H(+) + NADH(2-) + NH4(+) + 4-methyl-2-oxopentanoate <-> L-leucine zwitterion + H2O + NAD(+) in the intracellular. L-leucine:NAD+ oxidoreductase (deaminating) (EC 1.4.1.9), encoded by RSP_1140 or RSP_1215 or RSP_2216.
- 4-methyl-2-oxopentanoate + L-glutamate <-> L-leucine zwitterion + 2-oxoglutarate in the intracellular. L-Leucine:2-oxoglutarate aminotransferase (EC 2.6.1.42, 2.6.1.6, 2.6.1.67), encoded by RSP_1140 or RSP_1215 or RSP_2216 or MetaCyc_GJAS_2895_MONOMER or MetaCyc_GJAS_826_MONOMER or MetaCyc_GJAS_2820_MONOMER or MetaCyc_GJAS_2896_MONOMER.
- 3-methyl-2-oxobutanoate + L-glutamate <-> L-valine zwitterion + 2-oxoglutarate in the intracellular. L-Valine:2-oxoglutarate aminotransferase (EC 2.6.1.42, 2.6.1.6), encoded by RSP_1140 or RSP_1215 or RSP_2216 or MetaCyc_GJAS_2895_MONOMER or MetaCyc_GJAS_826_MONOMER or MetaCyc_GJAS_2820_MONOMER or MetaCyc_GJAS_2896_MONOMER.
- 2-oxoglutarate + L-isoleucine zwitterion <-> (S)-3-methyl-2-oxovalerate + L-glutamate in the intracellular. L-Isoleucine:2-oxoglutarate aminotransferase (EC 2.6.1.42, 2.6.1.67), encoded by RSP_1140 or RSP_1215 or RSP_2216 or MetaCyc_GJAS_2895_MONOMER or MetaCyc_GJAS_826_MONOMER or MetaCyc_GJAS_2820_MONOMER or MetaCyc_GJAS_2896_MONOMER.
- H2O + L-isoleucine zwitterion + dioxygen <-> NH4(+) + hydrogen peroxide + (S)-3-methyl-2-oxovalerate in the intracellular. L-Isoleucine:oxygen oxidoreductase (deaminating) (EC 1.4.3.2), encoded by RSP_1140 or RSP_1215 or RSP_2216.
- H(+) + NADH(2-) + NH4(+) + 3-methyl-2-oxobutanoate <-> L-valine zwitterion + H2O + NAD(+) in the intracellular. L-Valine:NAD+ oxidoreductase(deaminating) (EC 1.4.1.23, 1.4.1.9), encoded by RSP_1140 or RSP_1215 or RSP_2216.
- 2-oxoglutarate + (S)-3-aminoisobutyric acid zwitterion <-> L-glutamate + (S)-methylmalonate semialdehyde in the intracellular. L-3-amino-isobutanoate:2-oxoglutarate aminotransferase (EC 2.6.1.22), no gene assigned.
- H(+) + [Dihydrolipoyllysine-residue (2-methylpropanoyl)transferase] S-(2-methylpropanoyl)dihydrolipoyllysine + Thiamine diphosphate <-> 2-Methyl-1-hydroxypropyl-TPP + Enzyme N6-(lipoyl)lysine in the intracellular. R07600 (EC 1.2.4.4), encoded by RSP_1294.
- 2 H(+) + 3-methyl-2-oxobutanoate + Thiamine diphosphate <-> CO(2) + 2-Methyl-1-hydroxypropyl-TPP in the intracellular. R07599 (EC 1.2.4.4), encoded by RSP_1294.
- 2 H(+) + 4-methyl-2-oxopentanoate + Thiamine diphosphate <-> CO(2) + 3-Methyl-1-hydroxybutyl-TPP in the intracellular. R07601 (EC 1.2.4.4), encoded by RSP_1294.
- H(+) + [Dihydrolipoyllysine-residue (2-methylpropanoyl)transferase] S-(3-methylbutanoyl)dihydrolipoyllysine + Thiamine diphosphate <-> 3-Methyl-1-hydroxybutyl-TPP + Enzyme N6-(lipoyl)lysine in the intracellular. R07602 (EC 1.2.4.4), encoded by RSP_1294.
- succinyl-CoA(5-) <-> (R)-methylmalonyl-CoA(5-) in the intracellular. (R)-Methylmalonyl-CoA CoA-carbonylmutase (EC 5.4.99.2), encoded by RSP_2192.
- (R)-methylmalonyl-CoA(5-) <-> (S)-methylmalonyl-CoA(5-) in the intracellular. Methylmalonyl-CoA epimerase (EC 5.1.99.1), encoded by RSP_0812.
- H2O + methacrylyl-CoA <-> (S)-3-hydroxyisobutyryl-CoA in the intracellular. (S)-3-Hydroxyisobutyryl-CoA hydro-lyase (EC 4.2.1.17), encoded by RSP_2196.

Subsystem: Valine, leucine and isoleucine degradation